Lactobacillus paracasei subsp. tolerans Lpl7 (Tjmoutinho/Lactobacillus): Fatty acid elongation
Organism: Lacticaseibacillus paracasei subsp. tolerans Lpl7
6 reactions and 1 gene.
The model file names no subsystems; reactions are grouped by the subsystem or pathway that their identifiers have in BiGG, VMH, KEGG or MetaCyc, so a group may be only a fragment of its pathway.

1. Hexanoyl-CoA:acetyl-CoA C-acyltransferase (rxn03248_c), EC 2.3.1.16
   Acetyl-CoA + Hexanoyl-CoA <=> CoA + 3-Oxooctanoyl-CoA  (cytosol)
   Genes: 1256230_._3_._peg_._499

2. Octanoyl-CoA:acetyl-CoA C-acyltransferase (rxn02680_c), EC 2.3.1.16
   Acetyl-CoA + Octanoyl-CoA <=> CoA + 3-Oxodecanoyl-CoA  (cytosol)
   Genes: 1256230_._3_._peg_._499

3. myristoyl-CoA:acetylCoA C-myristoyltransferase (rxn02804_c), EC 2.3.1.155, 2.3.1.16
   Acetyl-CoA + Myristoyl-CoA <=> CoA + 3-Oxopalmitoyl-CoA  (cytosol)
   Genes: 1256230_._3_._peg_._499

4. Decanoyl-CoA:acetyl-CoA C-acyltransferase (rxn03243_c), EC 2.3.1.16
   Acetyl-CoA + Decanoyl-CoA <=> CoA + 3-Oxododecanoyl-CoA  (cytosol)
   Genes: 1256230_._3_._peg_._499

5. butanoyl-CoA:acetyl-CoA C-butanoyltransferase (rxn00874_c), EC 2.3.1.16, 2.3.1.9
   Acetyl-CoA + Butyryl-CoA <=> CoA + 3-Oxohexanoyl-CoA  (cytosol)
   Genes: 1256230_._3_._peg_._499 or 1256230_._3_._peg_._499

6. Lauroyl-CoA:acetyl-CoA C-acyltransferase (rxn06510_c), EC 2.3.1.16
   Acetyl-CoA + Lauroyl-CoA <=> CoA + 3-Oxotetradecanoyl-CoA  (cytosol)
   Genes: 1256230_._3_._peg_._499